Reactions with no subsystem in Komagataella phaffii GS115 (part 90 of 115)
Subsystem of modelPP_Hemoglobin (edkerk/pcSecYeastSpecies), a genome-scale metabolic model of Komagataella phaffii GS115. It holds 18080 reactions and 849 genes.

15842. r_PAS_chr3_0495_peptide_translation
   3262 H2O + 1631 ATP + 1631 GTP + 24 L-Tyrosyl-tRNA(Tyr) + 62 L-Alanyl-tRNA(Ala) + 22 L-Arginyl-tRNA(Arg) + 28 L-Asparaginyl-tRNA(Asn) + 7 L-Cysteinyl-tRNA(Cys) + 24 L-Glutaminyl-tRNA(Gln) + 38 Glycyl-tRNA(Gly) + 11 L-Histidyl-tRNA(His) + 83 L-Isoleucyl-tRNA(Ile) + 101 L-Leucyl-tRNA(Leu) + 46 L-Lysine-tRNA (Lys) + 20 L-Methionyl-tRNA (Met) + 41 L-Phenylalanyl-tRNA(Phe) + 37 L-Prolyl-tRNA(Pro) + 80 L-Seryl-tRNA(Ser) + 46 L-Threonyl-tRNA(Thr) + 13 L-Tryptophanyl-tRNA(Trp) + 59 L-Valyl-tRNA(Val) + 37 L-Aspartyl-tRNA(Asp) + 36 L-Glutamyl-tRNA(Glu) => 3262 H+ + 3262 Phosphate + 1631 ADP + 1631 GDP + 24 tRNA(Tyr) + 62 tRNA(Ala) + 22 tRNA(Arg) + 28 tRNA(Asn) + 7 tRNA(Cys) + 24 tRNA(Gln) + 38 tRNA(Gly) + 11 tRNA(His) + 83 tRNA(Ile) + 101 tRNA(Leu) + 46 tRNA(Lys) + 20 tRNA(Met) + 41 tRNA(Phe) + 37 tRNA(Pro) + 80 tRNA(Ser) + 46 tRNA(Thr) + 13 tRNA(Trp) + 59 tRNA(Val) + 37 tRNA(Asp) + 36 tRNA (Glu) + PAS_chr3_0495_peptide  (cytoplasm)

15843. r_PAS_chr3_0506_peptide_translation
   6186 H2O + 3093 ATP + 3093 GTP + 44 L-Tyrosyl-tRNA(Tyr) + 107 L-Alanyl-tRNA(Ala) + 61 L-Arginyl-tRNA(Arg) + 67 L-Asparaginyl-tRNA(Asn) + 17 L-Cysteinyl-tRNA(Cys) + 37 L-Glutaminyl-tRNA(Gln) + 114 Glycyl-tRNA(Gly) + 39 L-Histidyl-tRNA(His) + 110 L-Isoleucyl-tRNA(Ile) + 146 L-Leucyl-tRNA(Leu) + 111 L-Lysine-tRNA (Lys) + 30 L-Methionyl-tRNA (Met) + 62 L-Phenylalanyl-tRNA(Phe) + 61 L-Prolyl-tRNA(Pro) + 119 L-Seryl-tRNA(Ser) + 100 L-Threonyl-tRNA(Thr) + 13 L-Tryptophanyl-tRNA(Trp) + 123 L-Valyl-tRNA(Val) + 92 L-Aspartyl-tRNA(Asp) + 93 L-Glutamyl-tRNA(Glu) => 6186 H+ + 6186 Phosphate + 3093 ADP + 3093 GDP + 44 tRNA(Tyr) + 107 tRNA(Ala) + 61 tRNA(Arg) + 67 tRNA(Asn) + 17 tRNA(Cys) + 37 tRNA(Gln) + 114 tRNA(Gly) + 39 tRNA(His) + 110 tRNA(Ile) + 146 tRNA(Leu) + 111 tRNA(Lys) + 30 tRNA(Met) + 62 tRNA(Phe) + 61 tRNA(Pro) + 119 tRNA(Ser) + 100 tRNA(Thr) + 13 tRNA(Trp) + 123 tRNA(Val) + 92 tRNA(Asp) + 93 tRNA (Glu) + PAS_chr3_0506_peptide  (cytoplasm)

15844. r_PAS_chr3_0507_peptide_translation
   2118 H2O + 1059 ATP + 1059 GTP + 22 L-Tyrosyl-tRNA(Tyr) + 41 L-Alanyl-tRNA(Ala) + 18 L-Arginyl-tRNA(Arg) + 19 L-Asparaginyl-tRNA(Asn) + 9 L-Cysteinyl-tRNA(Cys) + 16 L-Glutaminyl-tRNA(Gln) + 21 Glycyl-tRNA(Gly) + 9 L-Histidyl-tRNA(His) + 45 L-Isoleucyl-tRNA(Ile) + 37 L-Leucyl-tRNA(Leu) + 43 L-Lysine-tRNA (Lys) + 20 L-Methionyl-tRNA (Met) + 28 L-Phenylalanyl-tRNA(Phe) + 30 L-Prolyl-tRNA(Pro) + 35 L-Seryl-tRNA(Ser) + 23 L-Threonyl-tRNA(Thr) + 10 L-Tryptophanyl-tRNA(Trp) + 37 L-Valyl-tRNA(Val) + 35 L-Aspartyl-tRNA(Asp) + 31 L-Glutamyl-tRNA(Glu) => 2118 H+ + 2118 Phosphate + 1059 ADP + 1059 GDP + 22 tRNA(Tyr) + 41 tRNA(Ala) + 18 tRNA(Arg) + 19 tRNA(Asn) + 9 tRNA(Cys) + 16 tRNA(Gln) + 21 tRNA(Gly) + 9 tRNA(His) + 45 tRNA(Ile) + 37 tRNA(Leu) + 43 tRNA(Lys) + 20 tRNA(Met) + 28 tRNA(Phe) + 30 tRNA(Pro) + 35 tRNA(Ser) + 23 tRNA(Thr) + 10 tRNA(Trp) + 37 tRNA(Val) + 35 tRNA(Asp) + 31 tRNA (Glu) + PAS_chr3_0507_peptide  (cytoplasm)

15845. r_PAS_chr3_0510_peptide_translation
   2238 H2O + 1119 ATP + 1119 GTP + 20 L-Tyrosyl-tRNA(Tyr) + 26 L-Alanyl-tRNA(Ala) + 34 L-Arginyl-tRNA(Arg) + 31 L-Asparaginyl-tRNA(Asn) + 3 L-Cysteinyl-tRNA(Cys) + 30 L-Glutaminyl-tRNA(Gln) + 19 Glycyl-tRNA(Gly) + 14 L-Histidyl-tRNA(His) + 33 L-Isoleucyl-tRNA(Ile) + 51 L-Leucyl-tRNA(Leu) + 56 L-Lysine-tRNA (Lys) + 9 L-Methionyl-tRNA (Met) + 14 L-Phenylalanyl-tRNA(Phe) + 20 L-Prolyl-tRNA(Pro) + 53 L-Seryl-tRNA(Ser) + 31 L-Threonyl-tRNA(Thr) + L-Tryptophanyl-tRNA(Trp) + 14 L-Valyl-tRNA(Val) + 40 L-Aspartyl-tRNA(Asp) + 60 L-Glutamyl-tRNA(Glu) => 2238 H+ + 2238 Phosphate + 1119 ADP + 1119 GDP + 20 tRNA(Tyr) + 26 tRNA(Ala) + 34 tRNA(Arg) + 31 tRNA(Asn) + 3 tRNA(Cys) + 30 tRNA(Gln) + 19 tRNA(Gly) + 14 tRNA(His) + 33 tRNA(Ile) + 51 tRNA(Leu) + 56 tRNA(Lys) + 9 tRNA(Met) + 14 tRNA(Phe) + 20 tRNA(Pro) + 53 tRNA(Ser) + 31 tRNA(Thr) + tRNA(Trp) + 14 tRNA(Val) + 40 tRNA(Asp) + 60 tRNA (Glu) + PAS_chr3_0510_peptide  (cytoplasm)

15846. r_PAS_chr3_0511_peptide_translation
   2170 H2O + 1085 ATP + 1085 GTP + 22 L-Tyrosyl-tRNA(Tyr) + 47 L-Alanyl-tRNA(Ala) + 12 L-Arginyl-tRNA(Arg) + 19 L-Asparaginyl-tRNA(Asn) + 15 L-Cysteinyl-tRNA(Cys) + 11 L-Glutaminyl-tRNA(Gln) + 36 Glycyl-tRNA(Gly) + 9 L-Histidyl-tRNA(His) + 44 L-Isoleucyl-tRNA(Ile) + 51 L-Leucyl-tRNA(Leu) + 20 L-Lysine-tRNA (Lys) + 13 L-Methionyl-tRNA (Met) + 48 L-Phenylalanyl-tRNA(Phe) + 18 L-Prolyl-tRNA(Pro) + 58 L-Seryl-tRNA(Ser) + 31 L-Threonyl-tRNA(Thr) + 12 L-Tryptophanyl-tRNA(Trp) + 40 L-Valyl-tRNA(Val) + 20 L-Aspartyl-tRNA(Asp) + 16 L-Glutamyl-tRNA(Glu) => 2170 H+ + 2170 Phosphate + 1085 ADP + 1085 GDP + 22 tRNA(Tyr) + 47 tRNA(Ala) + 12 tRNA(Arg) + 19 tRNA(Asn) + 15 tRNA(Cys) + 11 tRNA(Gln) + 36 tRNA(Gly) + 9 tRNA(His) + 44 tRNA(Ile) + 51 tRNA(Leu) + 20 tRNA(Lys) + 13 tRNA(Met) + 48 tRNA(Phe) + 18 tRNA(Pro) + 58 tRNA(Ser) + 31 tRNA(Thr) + 12 tRNA(Trp) + 40 tRNA(Val) + 20 tRNA(Asp) + 16 tRNA (Glu) + PAS_chr3_0511_peptide  (cytoplasm)

15847. r_PAS_chr3_0512_peptide_translation
   3106 H2O + 1553 ATP + 1553 GTP + 28 L-Tyrosyl-tRNA(Tyr) + 32 L-Alanyl-tRNA(Ala) + 28 L-Arginyl-tRNA(Arg) + 37 L-Asparaginyl-tRNA(Asn) + 3 L-Cysteinyl-tRNA(Cys) + 19 L-Glutaminyl-tRNA(Gln) + 40 Glycyl-tRNA(Gly) + 12 L-Histidyl-tRNA(His) + 41 L-Isoleucyl-tRNA(Ile) + 73 L-Leucyl-tRNA(Leu) + 52 L-Lysine-tRNA (Lys) + 13 L-Methionyl-tRNA (Met) + 29 L-Phenylalanyl-tRNA(Phe) + 44 L-Prolyl-tRNA(Pro) + 85 L-Seryl-tRNA(Ser) + 43 L-Threonyl-tRNA(Thr) + 4 L-Tryptophanyl-tRNA(Trp) + 40 L-Valyl-tRNA(Val) + 86 L-Aspartyl-tRNA(Asp) + 67 L-Glutamyl-tRNA(Glu) => 3106 H+ + 3106 Phosphate + 1553 ADP + 1553 GDP + 28 tRNA(Tyr) + 32 tRNA(Ala) + 28 tRNA(Arg) + 37 tRNA(Asn) + 3 tRNA(Cys) + 19 tRNA(Gln) + 40 tRNA(Gly) + 12 tRNA(His) + 41 tRNA(Ile) + 73 tRNA(Leu) + 52 tRNA(Lys) + 13 tRNA(Met) + 29 tRNA(Phe) + 44 tRNA(Pro) + 85 tRNA(Ser) + 43 tRNA(Thr) + 4 tRNA(Trp) + 40 tRNA(Val) + 86 tRNA(Asp) + 67 tRNA (Glu) + PAS_chr3_0512_peptide  (cytoplasm)

15848. r_PAS_chr3_0519_peptide_translation
   2218 H2O + 1109 ATP + 1109 GTP + 16 L-Tyrosyl-tRNA(Tyr) + 32 L-Alanyl-tRNA(Ala) + 12 L-Arginyl-tRNA(Arg) + 23 L-Asparaginyl-tRNA(Asn) + 3 L-Cysteinyl-tRNA(Cys) + 15 L-Glutaminyl-tRNA(Gln) + 39 Glycyl-tRNA(Gly) + 8 L-Histidyl-tRNA(His) + 57 L-Isoleucyl-tRNA(Ile) + 80 L-Leucyl-tRNA(Leu) + 25 L-Lysine-tRNA (Lys) + 9 L-Methionyl-tRNA (Met) + 41 L-Phenylalanyl-tRNA(Phe) + 19 L-Prolyl-tRNA(Pro) + 61 L-Seryl-tRNA(Ser) + 30 L-Threonyl-tRNA(Thr) + 8 L-Tryptophanyl-tRNA(Trp) + 45 L-Valyl-tRNA(Val) + 21 L-Aspartyl-tRNA(Asp) + 10 L-Glutamyl-tRNA(Glu) => 2218 H+ + 2218 Phosphate + 1109 ADP + 1109 GDP + 16 tRNA(Tyr) + 32 tRNA(Ala) + 12 tRNA(Arg) + 23 tRNA(Asn) + 3 tRNA(Cys) + 15 tRNA(Gln) + 39 tRNA(Gly) + 8 tRNA(His) + 57 tRNA(Ile) + 80 tRNA(Leu) + 25 tRNA(Lys) + 9 tRNA(Met) + 41 tRNA(Phe) + 19 tRNA(Pro) + 61 tRNA(Ser) + 30 tRNA(Thr) + 8 tRNA(Trp) + 45 tRNA(Val) + 21 tRNA(Asp) + 10 tRNA (Glu) + PAS_chr3_0519_peptide  (cytoplasm)

15849. r_PAS_chr3_0528_peptide_translation
   1782 H2O + 891 ATP + 891 GTP + 16 L-Tyrosyl-tRNA(Tyr) + 40 L-Alanyl-tRNA(Ala) + 11 L-Arginyl-tRNA(Arg) + 16 L-Asparaginyl-tRNA(Asn) + 6 L-Cysteinyl-tRNA(Cys) + 13 L-Glutaminyl-tRNA(Gln) + 29 Glycyl-tRNA(Gly) + 5 L-Histidyl-tRNA(His) + 28 L-Isoleucyl-tRNA(Ile) + 46 L-Leucyl-tRNA(Leu) + 34 L-Lysine-tRNA (Lys) + 8 L-Methionyl-tRNA (Met) + 16 L-Phenylalanyl-tRNA(Phe) + 22 L-Prolyl-tRNA(Pro) + 31 L-Seryl-tRNA(Ser) + 27 L-Threonyl-tRNA(Thr) + 6 L-Tryptophanyl-tRNA(Trp) + 34 L-Valyl-tRNA(Val) + 25 L-Aspartyl-tRNA(Asp) + 32 L-Glutamyl-tRNA(Glu) => 1782 H+ + 1782 Phosphate + 891 ADP + 891 GDP + 16 tRNA(Tyr) + 40 tRNA(Ala) + 11 tRNA(Arg) + 16 tRNA(Asn) + 6 tRNA(Cys) + 13 tRNA(Gln) + 29 tRNA(Gly) + 5 tRNA(His) + 28 tRNA(Ile) + 46 tRNA(Leu) + 34 tRNA(Lys) + 8 tRNA(Met) + 16 tRNA(Phe) + 22 tRNA(Pro) + 31 tRNA(Ser) + 27 tRNA(Thr) + 6 tRNA(Trp) + 34 tRNA(Val) + 25 tRNA(Asp) + 32 tRNA (Glu) + PAS_chr3_0528_peptide  (cytoplasm)

15850. r_PAS_chr3_0535_peptide_translation
   1538 H2O + 769 ATP + 769 GTP + 27 L-Tyrosyl-tRNA(Tyr) + 15 L-Alanyl-tRNA(Ala) + 10 L-Arginyl-tRNA(Arg) + 12 L-Asparaginyl-tRNA(Asn) + 3 L-Cysteinyl-tRNA(Cys) + 11 L-Glutaminyl-tRNA(Gln) + 22 Glycyl-tRNA(Gly) + 22 L-Histidyl-tRNA(His) + 13 L-Isoleucyl-tRNA(Ile) + 53 L-Leucyl-tRNA(Leu) + 20 L-Lysine-tRNA (Lys) + 13 L-Methionyl-tRNA (Met) + 26 L-Phenylalanyl-tRNA(Phe) + 20 L-Prolyl-tRNA(Pro) + 16 L-Seryl-tRNA(Ser) + 18 L-Threonyl-tRNA(Thr) + 8 L-Tryptophanyl-tRNA(Trp) + 28 L-Valyl-tRNA(Val) + 22 L-Aspartyl-tRNA(Asp) + 25 L-Glutamyl-tRNA(Glu) => 1538 H+ + 1538 Phosphate + 769 ADP + 769 GDP + 27 tRNA(Tyr) + 15 tRNA(Ala) + 10 tRNA(Arg) + 12 tRNA(Asn) + 3 tRNA(Cys) + 11 tRNA(Gln) + 22 tRNA(Gly) + 22 tRNA(His) + 13 tRNA(Ile) + 53 tRNA(Leu) + 20 tRNA(Lys) + 13 tRNA(Met) + 26 tRNA(Phe) + 20 tRNA(Pro) + 16 tRNA(Ser) + 18 tRNA(Thr) + 8 tRNA(Trp) + 28 tRNA(Val) + 22 tRNA(Asp) + 25 tRNA (Glu) + PAS_chr3_0535_peptide  (cytoplasm)

15851. r_PAS_chr3_0552_peptide_translation
   1326 H2O + 663 ATP + 663 GTP + 11 L-Tyrosyl-tRNA(Tyr) + 20 L-Alanyl-tRNA(Ala) + 14 L-Arginyl-tRNA(Arg) + 15 L-Asparaginyl-tRNA(Asn) + 2 L-Cysteinyl-tRNA(Cys) + 5 L-Glutaminyl-tRNA(Gln) + 20 Glycyl-tRNA(Gly) + 8 L-Histidyl-tRNA(His) + 28 L-Isoleucyl-tRNA(Ile) + 37 L-Leucyl-tRNA(Leu) + 22 L-Lysine-tRNA (Lys) + 12 L-Methionyl-tRNA (Met) + 16 L-Phenylalanyl-tRNA(Phe) + 12 L-Prolyl-tRNA(Pro) + 26 L-Seryl-tRNA(Ser) + 14 L-Threonyl-tRNA(Thr) + 2 L-Tryptophanyl-tRNA(Trp) + 29 L-Valyl-tRNA(Val) + 22 L-Aspartyl-tRNA(Asp) + 16 L-Glutamyl-tRNA(Glu) => 1326 H+ + 1326 Phosphate + 663 ADP + 663 GDP + 11 tRNA(Tyr) + 20 tRNA(Ala) + 14 tRNA(Arg) + 15 tRNA(Asn) + 2 tRNA(Cys) + 5 tRNA(Gln) + 20 tRNA(Gly) + 8 tRNA(His) + 28 tRNA(Ile) + 37 tRNA(Leu) + 22 tRNA(Lys) + 12 tRNA(Met) + 16 tRNA(Phe) + 12 tRNA(Pro) + 26 tRNA(Ser) + 14 tRNA(Thr) + 2 tRNA(Trp) + 29 tRNA(Val) + 22 tRNA(Asp) + 16 tRNA (Glu) + PAS_chr3_0552_peptide  (cytoplasm)

15852. r_PAS_chr3_0561_peptide_translation
   2490 H2O + 1245 ATP + 1245 GTP + 25 L-Tyrosyl-tRNA(Tyr) + 44 L-Alanyl-tRNA(Ala) + 26 L-Arginyl-tRNA(Arg) + 27 L-Asparaginyl-tRNA(Asn) + 4 L-Cysteinyl-tRNA(Cys) + 14 L-Glutaminyl-tRNA(Gln) + 46 Glycyl-tRNA(Gly) + 26 L-Histidyl-tRNA(His) + 42 L-Isoleucyl-tRNA(Ile) + 57 L-Leucyl-tRNA(Leu) + 32 L-Lysine-tRNA (Lys) + 12 L-Methionyl-tRNA (Met) + 29 L-Phenylalanyl-tRNA(Phe) + 29 L-Prolyl-tRNA(Pro) + 53 L-Seryl-tRNA(Ser) + 32 L-Threonyl-tRNA(Thr) + 11 L-Tryptophanyl-tRNA(Trp) + 40 L-Valyl-tRNA(Val) + 40 L-Aspartyl-tRNA(Asp) + 33 L-Glutamyl-tRNA(Glu) => 2490 H+ + 2490 Phosphate + 1245 ADP + 1245 GDP + 25 tRNA(Tyr) + 44 tRNA(Ala) + 26 tRNA(Arg) + 27 tRNA(Asn) + 4 tRNA(Cys) + 14 tRNA(Gln) + 46 tRNA(Gly) + 26 tRNA(His) + 42 tRNA(Ile) + 57 tRNA(Leu) + 32 tRNA(Lys) + 12 tRNA(Met) + 29 tRNA(Phe) + 29 tRNA(Pro) + 53 tRNA(Ser) + 32 tRNA(Thr) + 11 tRNA(Trp) + 40 tRNA(Val) + 40 tRNA(Asp) + 33 tRNA (Glu) + PAS_chr3_0561_peptide  (cytoplasm)

15853. r_PAS_chr3_0566_peptide_translation
   1566 H2O + 783 ATP + 783 GTP + 14 L-Tyrosyl-tRNA(Tyr) + 36 L-Alanyl-tRNA(Ala) + 11 L-Arginyl-tRNA(Arg) + 20 L-Asparaginyl-tRNA(Asn) + L-Cysteinyl-tRNA(Cys) + 12 L-Glutaminyl-tRNA(Gln) + 30 Glycyl-tRNA(Gly) + 9 L-Histidyl-tRNA(His) + 25 L-Isoleucyl-tRNA(Ile) + 37 L-Leucyl-tRNA(Leu) + 27 L-Lysine-tRNA (Lys) + 6 L-Methionyl-tRNA (Met) + 16 L-Phenylalanyl-tRNA(Phe) + 15 L-Prolyl-tRNA(Pro) + 32 L-Seryl-tRNA(Ser) + 20 L-Threonyl-tRNA(Thr) + 2 L-Tryptophanyl-tRNA(Trp) + 35 L-Valyl-tRNA(Val) + 18 L-Aspartyl-tRNA(Asp) + 25 L-Glutamyl-tRNA(Glu) => 1566 H+ + 1566 Phosphate + 783 ADP + 783 GDP + 14 tRNA(Tyr) + 36 tRNA(Ala) + 11 tRNA(Arg) + 20 tRNA(Asn) + tRNA(Cys) + 12 tRNA(Gln) + 30 tRNA(Gly) + 9 tRNA(His) + 25 tRNA(Ile) + 37 tRNA(Leu) + 27 tRNA(Lys) + 6 tRNA(Met) + 16 tRNA(Phe) + 15 tRNA(Pro) + 32 tRNA(Ser) + 20 tRNA(Thr) + 2 tRNA(Trp) + 35 tRNA(Val) + 18 tRNA(Asp) + 25 tRNA (Glu) + PAS_chr3_0566_peptide  (cytoplasm)

15854. r_PAS_chr3_0568_peptide_translation
   6978 H2O + 3489 ATP + 3489 GTP + 68 L-Tyrosyl-tRNA(Tyr) + 104 L-Alanyl-tRNA(Ala) + 86 L-Arginyl-tRNA(Arg) + 64 L-Asparaginyl-tRNA(Asn) + 20 L-Cysteinyl-tRNA(Cys) + 82 L-Glutaminyl-tRNA(Gln) + 111 Glycyl-tRNA(Gly) + 34 L-Histidyl-tRNA(His) + 100 L-Isoleucyl-tRNA(Ile) + 134 L-Leucyl-tRNA(Leu) + 91 L-Lysine-tRNA (Lys) + 56 L-Methionyl-tRNA (Met) + 56 L-Phenylalanyl-tRNA(Phe) + 133 L-Prolyl-tRNA(Pro) + 160 L-Seryl-tRNA(Ser) + 102 L-Threonyl-tRNA(Thr) + 14 L-Tryptophanyl-tRNA(Trp) + 110 L-Valyl-tRNA(Val) + 104 L-Aspartyl-tRNA(Asp) + 115 L-Glutamyl-tRNA(Glu) => 6978 H+ + 6978 Phosphate + 3489 ADP + 3489 GDP + 68 tRNA(Tyr) + 104 tRNA(Ala) + 86 tRNA(Arg) + 64 tRNA(Asn) + 20 tRNA(Cys) + 82 tRNA(Gln) + 111 tRNA(Gly) + 34 tRNA(His) + 100 tRNA(Ile) + 134 tRNA(Leu) + 91 tRNA(Lys) + 56 tRNA(Met) + 56 tRNA(Phe) + 133 tRNA(Pro) + 160 tRNA(Ser) + 102 tRNA(Thr) + 14 tRNA(Trp) + 110 tRNA(Val) + 104 tRNA(Asp) + 115 tRNA (Glu) + PAS_chr3_0568_peptide  (cytoplasm)

15855. r_PAS_chr3_0569_peptide_translation
   2706 H2O + 1353 ATP + 1353 GTP + 31 L-Tyrosyl-tRNA(Tyr) + 38 L-Alanyl-tRNA(Ala) + 30 L-Arginyl-tRNA(Arg) + 39 L-Asparaginyl-tRNA(Asn) + 8 L-Cysteinyl-tRNA(Cys) + 22 L-Glutaminyl-tRNA(Gln) + 59 Glycyl-tRNA(Gly) + 16 L-Histidyl-tRNA(His) + 33 L-Isoleucyl-tRNA(Ile) + 74 L-Leucyl-tRNA(Leu) + 38 L-Lysine-tRNA (Lys) + 13 L-Methionyl-tRNA (Met) + 34 L-Phenylalanyl-tRNA(Phe) + 30 L-Prolyl-tRNA(Pro) + 43 L-Seryl-tRNA(Ser) + 44 L-Threonyl-tRNA(Thr) + 6 L-Tryptophanyl-tRNA(Trp) + 49 L-Valyl-tRNA(Val) + 30 L-Aspartyl-tRNA(Asp) + 39 L-Glutamyl-tRNA(Glu) => 2706 H+ + 2706 Phosphate + 1353 ADP + 1353 GDP + 31 tRNA(Tyr) + 38 tRNA(Ala) + 30 tRNA(Arg) + 39 tRNA(Asn) + 8 tRNA(Cys) + 22 tRNA(Gln) + 59 tRNA(Gly) + 16 tRNA(His) + 33 tRNA(Ile) + 74 tRNA(Leu) + 38 tRNA(Lys) + 13 tRNA(Met) + 34 tRNA(Phe) + 30 tRNA(Pro) + 43 tRNA(Ser) + 44 tRNA(Thr) + 6 tRNA(Trp) + 49 tRNA(Val) + 30 tRNA(Asp) + 39 tRNA (Glu) + PAS_chr3_0569_peptide  (cytoplasm)

15856. r_PAS_chr3_0570_peptide_translation
   1238 H2O + 619 ATP + 619 GTP + 14 L-Tyrosyl-tRNA(Tyr) + 19 L-Alanyl-tRNA(Ala) + 13 L-Arginyl-tRNA(Arg) + 10 L-Asparaginyl-tRNA(Asn) + 3 L-Cysteinyl-tRNA(Cys) + 6 L-Glutaminyl-tRNA(Gln) + 14 Glycyl-tRNA(Gly) + 7 L-Histidyl-tRNA(His) + 31 L-Isoleucyl-tRNA(Ile) + 30 L-Leucyl-tRNA(Leu) + 22 L-Lysine-tRNA (Lys) + 14 L-Methionyl-tRNA (Met) + 12 L-Phenylalanyl-tRNA(Phe) + 16 L-Prolyl-tRNA(Pro) + 30 L-Seryl-tRNA(Ser) + 25 L-Threonyl-tRNA(Thr) + L-Tryptophanyl-tRNA(Trp) + 23 L-Valyl-tRNA(Val) + 8 L-Aspartyl-tRNA(Asp) + 11 L-Glutamyl-tRNA(Glu) => 1238 H+ + 1238 Phosphate + 619 ADP + 619 GDP + 14 tRNA(Tyr) + 19 tRNA(Ala) + 13 tRNA(Arg) + 10 tRNA(Asn) + 3 tRNA(Cys) + 6 tRNA(Gln) + 14 tRNA(Gly) + 7 tRNA(His) + 31 tRNA(Ile) + 30 tRNA(Leu) + 22 tRNA(Lys) + 14 tRNA(Met) + 12 tRNA(Phe) + 16 tRNA(Pro) + 30 tRNA(Ser) + 25 tRNA(Thr) + tRNA(Trp) + 23 tRNA(Val) + 8 tRNA(Asp) + 11 tRNA (Glu) + PAS_chr3_0570_peptide  (cytoplasm)

15857. r_PAS_chr3_0574_peptide_translation
   1446 H2O + 723 ATP + 723 GTP + 2 L-Tyrosyl-tRNA(Tyr) + 15 L-Alanyl-tRNA(Ala) + 20 L-Arginyl-tRNA(Arg) + 17 L-Asparaginyl-tRNA(Asn) + 11 L-Glutaminyl-tRNA(Gln) + 28 Glycyl-tRNA(Gly) + 9 L-Histidyl-tRNA(His) + 15 L-Isoleucyl-tRNA(Ile) + 27 L-Leucyl-tRNA(Leu) + 28 L-Lysine-tRNA (Lys) + 10 L-Methionyl-tRNA (Met) + 9 L-Phenylalanyl-tRNA(Phe) + 25 L-Prolyl-tRNA(Pro) + 33 L-Seryl-tRNA(Ser) + 30 L-Threonyl-tRNA(Thr) + 27 L-Valyl-tRNA(Val) + 24 L-Aspartyl-tRNA(Asp) + 31 L-Glutamyl-tRNA(Glu) => 1446 H+ + 1446 Phosphate + 723 ADP + 723 GDP + 2 tRNA(Tyr) + 15 tRNA(Ala) + 20 tRNA(Arg) + 17 tRNA(Asn) + 11 tRNA(Gln) + 28 tRNA(Gly) + 9 tRNA(His) + 15 tRNA(Ile) + 27 tRNA(Leu) + 28 tRNA(Lys) + 10 tRNA(Met) + 9 tRNA(Phe) + 25 tRNA(Pro) + 33 tRNA(Ser) + 30 tRNA(Thr) + 27 tRNA(Val) + 24 tRNA(Asp) + 31 tRNA (Glu) + PAS_chr3_0574_peptide  (cytoplasm)

15858. r_PAS_chr3_0576_peptide_translation
   2190 H2O + 1095 ATP + 1095 GTP + 15 L-Tyrosyl-tRNA(Tyr) + 61 L-Alanyl-tRNA(Ala) + 35 L-Arginyl-tRNA(Arg) + 17 L-Asparaginyl-tRNA(Asn) + 3 L-Cysteinyl-tRNA(Cys) + 27 L-Glutaminyl-tRNA(Gln) + 47 Glycyl-tRNA(Gly) + 2 L-Histidyl-tRNA(His) + 28 L-Isoleucyl-tRNA(Ile) + 59 L-Leucyl-tRNA(Leu) + 31 L-Lysine-tRNA (Lys) + 6 L-Methionyl-tRNA (Met) + 17 L-Phenylalanyl-tRNA(Phe) + 24 L-Prolyl-tRNA(Pro) + 38 L-Seryl-tRNA(Ser) + 24 L-Threonyl-tRNA(Thr) + 2 L-Tryptophanyl-tRNA(Trp) + 53 L-Valyl-tRNA(Val) + 23 L-Aspartyl-tRNA(Asp) + 35 L-Glutamyl-tRNA(Glu) => 2190 H+ + 2190 Phosphate + 1095 ADP + 1095 GDP + 15 tRNA(Tyr) + 61 tRNA(Ala) + 35 tRNA(Arg) + 17 tRNA(Asn) + 3 tRNA(Cys) + 27 tRNA(Gln) + 47 tRNA(Gly) + 2 tRNA(His) + 28 tRNA(Ile) + 59 tRNA(Leu) + 31 tRNA(Lys) + 6 tRNA(Met) + 17 tRNA(Phe) + 24 tRNA(Pro) + 38 tRNA(Ser) + 24 tRNA(Thr) + 2 tRNA(Trp) + 53 tRNA(Val) + 23 tRNA(Asp) + 35 tRNA (Glu) + PAS_chr3_0576_peptide  (cytoplasm)

15859. r_PAS_chr3_0578_peptide_translation
   1282 H2O + 641 ATP + 641 GTP + 9 L-Tyrosyl-tRNA(Tyr) + 15 L-Alanyl-tRNA(Ala) + 20 L-Arginyl-tRNA(Arg) + 10 L-Asparaginyl-tRNA(Asn) + 2 L-Cysteinyl-tRNA(Cys) + 11 L-Glutaminyl-tRNA(Gln) + 22 Glycyl-tRNA(Gly) + 12 L-Histidyl-tRNA(His) + 21 L-Isoleucyl-tRNA(Ile) + 34 L-Leucyl-tRNA(Leu) + 20 L-Lysine-tRNA (Lys) + 8 L-Methionyl-tRNA (Met) + 14 L-Phenylalanyl-tRNA(Phe) + 16 L-Prolyl-tRNA(Pro) + 26 L-Seryl-tRNA(Ser) + 18 L-Threonyl-tRNA(Thr) + 6 L-Tryptophanyl-tRNA(Trp) + 16 L-Valyl-tRNA(Val) + 15 L-Aspartyl-tRNA(Asp) + 25 L-Glutamyl-tRNA(Glu) => 1282 H+ + 1282 Phosphate + 641 ADP + 641 GDP + 9 tRNA(Tyr) + 15 tRNA(Ala) + 20 tRNA(Arg) + 10 tRNA(Asn) + 2 tRNA(Cys) + 11 tRNA(Gln) + 22 tRNA(Gly) + 12 tRNA(His) + 21 tRNA(Ile) + 34 tRNA(Leu) + 20 tRNA(Lys) + 8 tRNA(Met) + 14 tRNA(Phe) + 16 tRNA(Pro) + 26 tRNA(Ser) + 18 tRNA(Thr) + 6 tRNA(Trp) + 16 tRNA(Val) + 15 tRNA(Asp) + 25 tRNA (Glu) + PAS_chr3_0578_peptide  (cytoplasm)

15860. r_PAS_chr3_0579_peptide_translation
   2674 H2O + 1337 ATP + 1337 GTP + 25 L-Tyrosyl-tRNA(Tyr) + 70 L-Alanyl-tRNA(Ala) + 33 L-Arginyl-tRNA(Arg) + 22 L-Asparaginyl-tRNA(Asn) + 5 L-Cysteinyl-tRNA(Cys) + 23 L-Glutaminyl-tRNA(Gln) + 36 Glycyl-tRNA(Gly) + 17 L-Histidyl-tRNA(His) + 19 L-Isoleucyl-tRNA(Ile) + 70 L-Leucyl-tRNA(Leu) + 50 L-Lysine-tRNA (Lys) + 14 L-Methionyl-tRNA (Met) + 23 L-Phenylalanyl-tRNA(Phe) + 31 L-Prolyl-tRNA(Pro) + 41 L-Seryl-tRNA(Ser) + 35 L-Threonyl-tRNA(Thr) + 6 L-Tryptophanyl-tRNA(Trp) + 57 L-Valyl-tRNA(Val) + 40 L-Aspartyl-tRNA(Asp) + 51 L-Glutamyl-tRNA(Glu) => 2674 H+ + 2674 Phosphate + 1337 ADP + 1337 GDP + 25 tRNA(Tyr) + 70 tRNA(Ala) + 33 tRNA(Arg) + 22 tRNA(Asn) + 5 tRNA(Cys) + 23 tRNA(Gln) + 36 tRNA(Gly) + 17 tRNA(His) + 19 tRNA(Ile) + 70 tRNA(Leu) + 50 tRNA(Lys) + 14 tRNA(Met) + 23 tRNA(Phe) + 31 tRNA(Pro) + 41 tRNA(Ser) + 35 tRNA(Thr) + 6 tRNA(Trp) + 57 tRNA(Val) + 40 tRNA(Asp) + 51 tRNA (Glu) + PAS_chr3_0579_peptide  (cytoplasm)

15861. r_PAS_chr3_0585_peptide_translation
   822 H2O + 411 ATP + 411 GTP + 14 L-Tyrosyl-tRNA(Tyr) + 13 L-Alanyl-tRNA(Ala) + 15 L-Arginyl-tRNA(Arg) + 4 L-Asparaginyl-tRNA(Asn) + 5 L-Cysteinyl-tRNA(Cys) + 9 L-Glutaminyl-tRNA(Gln) + 11 Glycyl-tRNA(Gly) + 6 L-Histidyl-tRNA(His) + 9 L-Isoleucyl-tRNA(Ile) + 10 L-Leucyl-tRNA(Leu) + 8 L-Lysine-tRNA (Lys) + 14 L-Methionyl-tRNA (Met) + 7 L-Phenylalanyl-tRNA(Phe) + 14 L-Prolyl-tRNA(Pro) + 20 L-Seryl-tRNA(Ser) + 12 L-Threonyl-tRNA(Thr) + 4 L-Tryptophanyl-tRNA(Trp) + 17 L-Valyl-tRNA(Val) + 11 L-Aspartyl-tRNA(Asp) + 2 L-Glutamyl-tRNA(Glu) => 822 H+ + 822 Phosphate + 411 ADP + 411 GDP + 14 tRNA(Tyr) + 13 tRNA(Ala) + 15 tRNA(Arg) + 4 tRNA(Asn) + 5 tRNA(Cys) + 9 tRNA(Gln) + 11 tRNA(Gly) + 6 tRNA(His) + 9 tRNA(Ile) + 10 tRNA(Leu) + 8 tRNA(Lys) + 14 tRNA(Met) + 7 tRNA(Phe) + 14 tRNA(Pro) + 20 tRNA(Ser) + 12 tRNA(Thr) + 4 tRNA(Trp) + 17 tRNA(Val) + 11 tRNA(Asp) + 2 tRNA (Glu) + PAS_chr3_0585_peptide  (cytoplasm)

15862. r_PAS_chr3_0591_peptide_translation
   1510 H2O + 755 ATP + 755 GTP + 11 L-Tyrosyl-tRNA(Tyr) + 23 L-Alanyl-tRNA(Ala) + 13 L-Arginyl-tRNA(Arg) + 16 L-Asparaginyl-tRNA(Asn) + 8 L-Cysteinyl-tRNA(Cys) + 14 L-Glutaminyl-tRNA(Gln) + 32 Glycyl-tRNA(Gly) + 7 L-Histidyl-tRNA(His) + 28 L-Isoleucyl-tRNA(Ile) + 33 L-Leucyl-tRNA(Leu) + 20 L-Lysine-tRNA (Lys) + 12 L-Methionyl-tRNA (Met) + 17 L-Phenylalanyl-tRNA(Phe) + 14 L-Prolyl-tRNA(Pro) + 36 L-Seryl-tRNA(Ser) + 25 L-Threonyl-tRNA(Thr) + 2 L-Tryptophanyl-tRNA(Trp) + 26 L-Valyl-tRNA(Val) + 19 L-Aspartyl-tRNA(Asp) + 21 L-Glutamyl-tRNA(Glu) => 1510 H+ + 1510 Phosphate + 755 ADP + 755 GDP + 11 tRNA(Tyr) + 23 tRNA(Ala) + 13 tRNA(Arg) + 16 tRNA(Asn) + 8 tRNA(Cys) + 14 tRNA(Gln) + 32 tRNA(Gly) + 7 tRNA(His) + 28 tRNA(Ile) + 33 tRNA(Leu) + 20 tRNA(Lys) + 12 tRNA(Met) + 17 tRNA(Phe) + 14 tRNA(Pro) + 36 tRNA(Ser) + 25 tRNA(Thr) + 2 tRNA(Trp) + 26 tRNA(Val) + 19 tRNA(Asp) + 21 tRNA (Glu) + PAS_chr3_0591_peptide  (cytoplasm)

15863. r_PAS_chr3_0597_peptide_translation
   1654 H2O + 827 ATP + 827 GTP + 23 L-Tyrosyl-tRNA(Tyr) + 22 L-Alanyl-tRNA(Ala) + 20 L-Arginyl-tRNA(Arg) + 6 L-Asparaginyl-tRNA(Asn) + 8 L-Cysteinyl-tRNA(Cys) + 9 L-Glutaminyl-tRNA(Gln) + 24 Glycyl-tRNA(Gly) + 17 L-Histidyl-tRNA(His) + 27 L-Isoleucyl-tRNA(Ile) + 54 L-Leucyl-tRNA(Leu) + 11 L-Lysine-tRNA (Lys) + 6 L-Methionyl-tRNA (Met) + 27 L-Phenylalanyl-tRNA(Phe) + 23 L-Prolyl-tRNA(Pro) + 38 L-Seryl-tRNA(Ser) + 31 L-Threonyl-tRNA(Thr) + 9 L-Tryptophanyl-tRNA(Trp) + 34 L-Valyl-tRNA(Val) + 15 L-Aspartyl-tRNA(Asp) + 9 L-Glutamyl-tRNA(Glu) => 1654 H+ + 1654 Phosphate + 827 ADP + 827 GDP + 23 tRNA(Tyr) + 22 tRNA(Ala) + 20 tRNA(Arg) + 6 tRNA(Asn) + 8 tRNA(Cys) + 9 tRNA(Gln) + 24 tRNA(Gly) + 17 tRNA(His) + 27 tRNA(Ile) + 54 tRNA(Leu) + 11 tRNA(Lys) + 6 tRNA(Met) + 27 tRNA(Phe) + 23 tRNA(Pro) + 38 tRNA(Ser) + 31 tRNA(Thr) + 9 tRNA(Trp) + 34 tRNA(Val) + 15 tRNA(Asp) + 9 tRNA (Glu) + PAS_chr3_0597_peptide  (cytoplasm)

15864. r_PAS_chr3_0602_peptide_translation
   1342 H2O + 671 ATP + 671 GTP + 25 L-Tyrosyl-tRNA(Tyr) + 26 L-Alanyl-tRNA(Ala) + 11 L-Arginyl-tRNA(Arg) + 7 L-Asparaginyl-tRNA(Asn) + 5 L-Cysteinyl-tRNA(Cys) + 9 L-Glutaminyl-tRNA(Gln) + 18 Glycyl-tRNA(Gly) + 8 L-Histidyl-tRNA(His) + 19 L-Isoleucyl-tRNA(Ile) + 42 L-Leucyl-tRNA(Leu) + 21 L-Lysine-tRNA (Lys) + 6 L-Methionyl-tRNA (Met) + 27 L-Phenylalanyl-tRNA(Phe) + 10 L-Prolyl-tRNA(Pro) + 24 L-Seryl-tRNA(Ser) + 19 L-Threonyl-tRNA(Thr) + 7 L-Tryptophanyl-tRNA(Trp) + 32 L-Valyl-tRNA(Val) + 7 L-Aspartyl-tRNA(Asp) + 12 L-Glutamyl-tRNA(Glu) => 1342 H+ + 1342 Phosphate + 671 ADP + 671 GDP + 25 tRNA(Tyr) + 26 tRNA(Ala) + 11 tRNA(Arg) + 7 tRNA(Asn) + 5 tRNA(Cys) + 9 tRNA(Gln) + 18 tRNA(Gly) + 8 tRNA(His) + 19 tRNA(Ile) + 42 tRNA(Leu) + 21 tRNA(Lys) + 6 tRNA(Met) + 27 tRNA(Phe) + 10 tRNA(Pro) + 24 tRNA(Ser) + 19 tRNA(Thr) + 7 tRNA(Trp) + 32 tRNA(Val) + 7 tRNA(Asp) + 12 tRNA (Glu) + PAS_chr3_0602_peptide  (cytoplasm)

15865. r_PAS_chr3_0604_peptide_translation
   1370 H2O + 685 ATP + 685 GTP + 12 L-Tyrosyl-tRNA(Tyr) + 19 L-Alanyl-tRNA(Ala) + 10 L-Arginyl-tRNA(Arg) + 20 L-Asparaginyl-tRNA(Asn) + 6 L-Cysteinyl-tRNA(Cys) + 14 L-Glutaminyl-tRNA(Gln) + 23 Glycyl-tRNA(Gly) + 6 L-Histidyl-tRNA(His) + 29 L-Isoleucyl-tRNA(Ile) + 32 L-Leucyl-tRNA(Leu) + 17 L-Lysine-tRNA (Lys) + 4 L-Methionyl-tRNA (Met) + 8 L-Phenylalanyl-tRNA(Phe) + 14 L-Prolyl-tRNA(Pro) + 32 L-Seryl-tRNA(Ser) + 21 L-Threonyl-tRNA(Thr) + 2 L-Tryptophanyl-tRNA(Trp) + 29 L-Valyl-tRNA(Val) + 16 L-Aspartyl-tRNA(Asp) + 28 L-Glutamyl-tRNA(Glu) => 1370 H+ + 1370 Phosphate + 685 ADP + 685 GDP + 12 tRNA(Tyr) + 19 tRNA(Ala) + 10 tRNA(Arg) + 20 tRNA(Asn) + 6 tRNA(Cys) + 14 tRNA(Gln) + 23 tRNA(Gly) + 6 tRNA(His) + 29 tRNA(Ile) + 32 tRNA(Leu) + 17 tRNA(Lys) + 4 tRNA(Met) + 8 tRNA(Phe) + 14 tRNA(Pro) + 32 tRNA(Ser) + 21 tRNA(Thr) + 2 tRNA(Trp) + 29 tRNA(Val) + 16 tRNA(Asp) + 28 tRNA (Glu) + PAS_chr3_0604_peptide  (cytoplasm)

15866. r_PAS_chr3_0606_peptide_translation
   8470 H2O + 4235 ATP + 4235 GTP + 67 L-Tyrosyl-tRNA(Tyr) + 93 L-Alanyl-tRNA(Ala) + 89 L-Arginyl-tRNA(Arg) + 120 L-Asparaginyl-tRNA(Asn) + 31 L-Cysteinyl-tRNA(Cys) + 72 L-Glutaminyl-tRNA(Gln) + 88 Glycyl-tRNA(Gly) + 51 L-Histidyl-tRNA(His) + 162 L-Isoleucyl-tRNA(Ile) + 260 L-Leucyl-tRNA(Leu) + 137 L-Lysine-tRNA (Lys) + 39 L-Methionyl-tRNA (Met) + 128 L-Phenylalanyl-tRNA(Phe) + 69 L-Prolyl-tRNA(Pro) + 198 L-Seryl-tRNA(Ser) + 121 L-Threonyl-tRNA(Thr) + 24 L-Tryptophanyl-tRNA(Trp) + 104 L-Valyl-tRNA(Val) + 138 L-Aspartyl-tRNA(Asp) + 126 L-Glutamyl-tRNA(Glu) => 8470 H+ + 8470 Phosphate + 4235 ADP + 4235 GDP + 67 tRNA(Tyr) + 93 tRNA(Ala) + 89 tRNA(Arg) + 120 tRNA(Asn) + 31 tRNA(Cys) + 72 tRNA(Gln) + 88 tRNA(Gly) + 51 tRNA(His) + 162 tRNA(Ile) + 260 tRNA(Leu) + 137 tRNA(Lys) + 39 tRNA(Met) + 128 tRNA(Phe) + 69 tRNA(Pro) + 198 tRNA(Ser) + 121 tRNA(Thr) + 24 tRNA(Trp) + 104 tRNA(Val) + 138 tRNA(Asp) + 126 tRNA (Glu) + PAS_chr3_0606_peptide  (cytoplasm)

15867. r_PAS_chr3_0615_peptide_translation
   614 H2O + 307 ATP + 307 GTP + 6 L-Tyrosyl-tRNA(Tyr) + 12 L-Alanyl-tRNA(Ala) + 11 L-Arginyl-tRNA(Arg) + 6 L-Asparaginyl-tRNA(Asn) + 8 L-Glutaminyl-tRNA(Gln) + 7 Glycyl-tRNA(Gly) + L-Histidyl-tRNA(His) + 10 L-Isoleucyl-tRNA(Ile) + 12 L-Leucyl-tRNA(Leu) + 13 L-Lysine-tRNA (Lys) + 3 L-Methionyl-tRNA (Met) + 6 L-Phenylalanyl-tRNA(Phe) + 7 L-Prolyl-tRNA(Pro) + 13 L-Seryl-tRNA(Ser) + 10 L-Threonyl-tRNA(Thr) + 6 L-Tryptophanyl-tRNA(Trp) + 6 L-Valyl-tRNA(Val) + 6 L-Aspartyl-tRNA(Asp) + 10 L-Glutamyl-tRNA(Glu) => 614 H+ + 614 Phosphate + 307 ADP + 307 GDP + 6 tRNA(Tyr) + 12 tRNA(Ala) + 11 tRNA(Arg) + 6 tRNA(Asn) + 8 tRNA(Gln) + 7 tRNA(Gly) + tRNA(His) + 10 tRNA(Ile) + 12 tRNA(Leu) + 13 tRNA(Lys) + 3 tRNA(Met) + 6 tRNA(Phe) + 7 tRNA(Pro) + 13 tRNA(Ser) + 10 tRNA(Thr) + 6 tRNA(Trp) + 6 tRNA(Val) + 6 tRNA(Asp) + 10 tRNA (Glu) + PAS_chr3_0615_peptide  (cytoplasm)

15868. r_PAS_chr3_0619_peptide_translation
   850 H2O + 425 ATP + 425 GTP + 15 L-Tyrosyl-tRNA(Tyr) + 18 L-Alanyl-tRNA(Ala) + 18 L-Arginyl-tRNA(Arg) + 4 L-Asparaginyl-tRNA(Asn) + 10 L-Cysteinyl-tRNA(Cys) + 8 L-Glutaminyl-tRNA(Gln) + 10 Glycyl-tRNA(Gly) + L-Histidyl-tRNA(His) + 16 L-Isoleucyl-tRNA(Ile) + 16 L-Leucyl-tRNA(Leu) + 12 L-Lysine-tRNA (Lys) + 4 L-Methionyl-tRNA (Met) + 6 L-Phenylalanyl-tRNA(Phe) + 14 L-Prolyl-tRNA(Pro) + 10 L-Seryl-tRNA(Ser) + 15 L-Threonyl-tRNA(Thr) + 2 L-Tryptophanyl-tRNA(Trp) + 6 L-Valyl-tRNA(Val) + 8 L-Aspartyl-tRNA(Asp) + 19 L-Glutamyl-tRNA(Glu) => 850 H+ + 850 Phosphate + 425 ADP + 425 GDP + 15 tRNA(Tyr) + 18 tRNA(Ala) + 18 tRNA(Arg) + 4 tRNA(Asn) + 10 tRNA(Cys) + 8 tRNA(Gln) + 10 tRNA(Gly) + tRNA(His) + 16 tRNA(Ile) + 16 tRNA(Leu) + 12 tRNA(Lys) + 4 tRNA(Met) + 6 tRNA(Phe) + 14 tRNA(Pro) + 10 tRNA(Ser) + 15 tRNA(Thr) + 2 tRNA(Trp) + 6 tRNA(Val) + 8 tRNA(Asp) + 19 tRNA (Glu) + PAS_chr3_0619_peptide  (cytoplasm)

15869. r_PAS_chr3_0620_peptide_translation
   1510 H2O + 755 ATP + 755 GTP + 15 L-Tyrosyl-tRNA(Tyr) + 20 L-Alanyl-tRNA(Ala) + 12 L-Arginyl-tRNA(Arg) + 23 L-Asparaginyl-tRNA(Asn) + 16 L-Glutaminyl-tRNA(Gln) + 19 Glycyl-tRNA(Gly) + 6 L-Histidyl-tRNA(His) + 32 L-Isoleucyl-tRNA(Ile) + 39 L-Leucyl-tRNA(Leu) + 31 L-Lysine-tRNA (Lys) + 6 L-Methionyl-tRNA (Met) + 18 L-Phenylalanyl-tRNA(Phe) + 17 L-Prolyl-tRNA(Pro) + 27 L-Seryl-tRNA(Ser) + 19 L-Threonyl-tRNA(Thr) + 8 L-Tryptophanyl-tRNA(Trp) + 22 L-Valyl-tRNA(Val) + 24 L-Aspartyl-tRNA(Asp) + 23 L-Glutamyl-tRNA(Glu) => 1510 H+ + 1510 Phosphate + 755 ADP + 755 GDP + 15 tRNA(Tyr) + 20 tRNA(Ala) + 12 tRNA(Arg) + 23 tRNA(Asn) + 16 tRNA(Gln) + 19 tRNA(Gly) + 6 tRNA(His) + 32 tRNA(Ile) + 39 tRNA(Leu) + 31 tRNA(Lys) + 6 tRNA(Met) + 18 tRNA(Phe) + 17 tRNA(Pro) + 27 tRNA(Ser) + 19 tRNA(Thr) + 8 tRNA(Trp) + 22 tRNA(Val) + 24 tRNA(Asp) + 23 tRNA (Glu) + PAS_chr3_0620_peptide  (cytoplasm)

15870. r_PAS_chr3_0623_peptide_translation
   1374 H2O + 687 ATP + 687 GTP + 6 L-Tyrosyl-tRNA(Tyr) + 31 L-Alanyl-tRNA(Ala) + 14 L-Arginyl-tRNA(Arg) + 11 L-Asparaginyl-tRNA(Asn) + 3 L-Cysteinyl-tRNA(Cys) + 18 L-Glutaminyl-tRNA(Gln) + 18 Glycyl-tRNA(Gly) + 8 L-Histidyl-tRNA(His) + 27 L-Isoleucyl-tRNA(Ile) + 30 L-Leucyl-tRNA(Leu) + 22 L-Lysine-tRNA (Lys) + 8 L-Methionyl-tRNA (Met) + 18 L-Phenylalanyl-tRNA(Phe) + 13 L-Prolyl-tRNA(Pro) + 34 L-Seryl-tRNA(Ser) + 19 L-Threonyl-tRNA(Thr) + 2 L-Tryptophanyl-tRNA(Trp) + 23 L-Valyl-tRNA(Val) + 17 L-Aspartyl-tRNA(Asp) + 21 L-Glutamyl-tRNA(Glu) => 1374 H+ + 1374 Phosphate + 687 ADP + 687 GDP + 6 tRNA(Tyr) + 31 tRNA(Ala) + 14 tRNA(Arg) + 11 tRNA(Asn) + 3 tRNA(Cys) + 18 tRNA(Gln) + 18 tRNA(Gly) + 8 tRNA(His) + 27 tRNA(Ile) + 30 tRNA(Leu) + 22 tRNA(Lys) + 8 tRNA(Met) + 18 tRNA(Phe) + 13 tRNA(Pro) + 34 tRNA(Ser) + 19 tRNA(Thr) + 2 tRNA(Trp) + 23 tRNA(Val) + 17 tRNA(Asp) + 21 tRNA (Glu) + PAS_chr3_0623_peptide  (cytoplasm)

15871. r_PAS_chr3_0630_peptide_translation
   1150 H2O + 575 ATP + 575 GTP + 10 L-Tyrosyl-tRNA(Tyr) + 8 L-Alanyl-tRNA(Ala) + 12 L-Arginyl-tRNA(Arg) + 18 L-Asparaginyl-tRNA(Asn) + 4 L-Cysteinyl-tRNA(Cys) + 13 L-Glutaminyl-tRNA(Gln) + 8 Glycyl-tRNA(Gly) + 12 L-Histidyl-tRNA(His) + 25 L-Isoleucyl-tRNA(Ile) + 36 L-Leucyl-tRNA(Leu) + 21 L-Lysine-tRNA (Lys) + 6 L-Methionyl-tRNA (Met) + 12 L-Phenylalanyl-tRNA(Phe) + 12 L-Prolyl-tRNA(Pro) + 20 L-Seryl-tRNA(Ser) + 16 L-Threonyl-tRNA(Thr) + 5 L-Tryptophanyl-tRNA(Trp) + 11 L-Valyl-tRNA(Val) + 17 L-Aspartyl-tRNA(Asp) + 21 L-Glutamyl-tRNA(Glu) => 1150 H+ + 1150 Phosphate + 575 ADP + 575 GDP + 10 tRNA(Tyr) + 8 tRNA(Ala) + 12 tRNA(Arg) + 18 tRNA(Asn) + 4 tRNA(Cys) + 13 tRNA(Gln) + 8 tRNA(Gly) + 12 tRNA(His) + 25 tRNA(Ile) + 36 tRNA(Leu) + 21 tRNA(Lys) + 6 tRNA(Met) + 12 tRNA(Phe) + 12 tRNA(Pro) + 20 tRNA(Ser) + 16 tRNA(Thr) + 5 tRNA(Trp) + 11 tRNA(Val) + 17 tRNA(Asp) + 21 tRNA (Glu) + PAS_chr3_0630_peptide  (cytoplasm)

15872. r_PAS_chr3_0631_peptide_translation
   1390 H2O + 695 ATP + 695 GTP + 17 L-Tyrosyl-tRNA(Tyr) + 12 L-Alanyl-tRNA(Ala) + 19 L-Arginyl-tRNA(Arg) + 18 L-Asparaginyl-tRNA(Asn) + 6 L-Cysteinyl-tRNA(Cys) + 15 L-Glutaminyl-tRNA(Gln) + 24 Glycyl-tRNA(Gly) + 9 L-Histidyl-tRNA(His) + 15 L-Isoleucyl-tRNA(Ile) + 36 L-Leucyl-tRNA(Leu) + 22 L-Lysine-tRNA (Lys) + 8 L-Methionyl-tRNA (Met) + 20 L-Phenylalanyl-tRNA(Phe) + 16 L-Prolyl-tRNA(Pro) + 30 L-Seryl-tRNA(Ser) + 24 L-Threonyl-tRNA(Thr) + 4 L-Tryptophanyl-tRNA(Trp) + 19 L-Valyl-tRNA(Val) + 16 L-Aspartyl-tRNA(Asp) + 17 L-Glutamyl-tRNA(Glu) => 1390 H+ + 1390 Phosphate + 695 ADP + 695 GDP + 17 tRNA(Tyr) + 12 tRNA(Ala) + 19 tRNA(Arg) + 18 tRNA(Asn) + 6 tRNA(Cys) + 15 tRNA(Gln) + 24 tRNA(Gly) + 9 tRNA(His) + 15 tRNA(Ile) + 36 tRNA(Leu) + 22 tRNA(Lys) + 8 tRNA(Met) + 20 tRNA(Phe) + 16 tRNA(Pro) + 30 tRNA(Ser) + 24 tRNA(Thr) + 4 tRNA(Trp) + 19 tRNA(Val) + 16 tRNA(Asp) + 17 tRNA (Glu) + PAS_chr3_0631_peptide  (cytoplasm)

15873. r_PAS_chr3_0634_peptide_translation
   1658 H2O + 829 ATP + 829 GTP + 18 L-Tyrosyl-tRNA(Tyr) + 40 L-Alanyl-tRNA(Ala) + 13 L-Arginyl-tRNA(Arg) + 15 L-Asparaginyl-tRNA(Asn) + 7 L-Cysteinyl-tRNA(Cys) + 11 L-Glutaminyl-tRNA(Gln) + 38 Glycyl-tRNA(Gly) + 13 L-Histidyl-tRNA(His) + 29 L-Isoleucyl-tRNA(Ile) + 28 L-Leucyl-tRNA(Leu) + 27 L-Lysine-tRNA (Lys) + 14 L-Methionyl-tRNA (Met) + 15 L-Phenylalanyl-tRNA(Phe) + 22 L-Prolyl-tRNA(Pro) + 30 L-Seryl-tRNA(Ser) + 14 L-Threonyl-tRNA(Thr) + L-Tryptophanyl-tRNA(Trp) + 23 L-Valyl-tRNA(Val) + 25 L-Aspartyl-tRNA(Asp) + 31 L-Glutamyl-tRNA(Glu) => 1658 H+ + 1658 Phosphate + 829 ADP + 829 GDP + 18 tRNA(Tyr) + 40 tRNA(Ala) + 13 tRNA(Arg) + 15 tRNA(Asn) + 7 tRNA(Cys) + 11 tRNA(Gln) + 38 tRNA(Gly) + 13 tRNA(His) + 29 tRNA(Ile) + 28 tRNA(Leu) + 27 tRNA(Lys) + 14 tRNA(Met) + 15 tRNA(Phe) + 22 tRNA(Pro) + 30 tRNA(Ser) + 14 tRNA(Thr) + tRNA(Trp) + 23 tRNA(Val) + 25 tRNA(Asp) + 31 tRNA (Glu) + PAS_chr3_0634_peptide  (cytoplasm)

15874. r_PAS_chr3_0646_peptide_translation
   6822 H2O + 3411 ATP + 3411 GTP + 52 L-Tyrosyl-tRNA(Tyr) + 86 L-Alanyl-tRNA(Ala) + 121 L-Arginyl-tRNA(Arg) + 85 L-Asparaginyl-tRNA(Asn) + 8 L-Cysteinyl-tRNA(Cys) + 77 L-Glutaminyl-tRNA(Gln) + 82 Glycyl-tRNA(Gly) + 47 L-Histidyl-tRNA(His) + 96 L-Isoleucyl-tRNA(Ile) + 141 L-Leucyl-tRNA(Leu) + 128 L-Lysine-tRNA (Lys) + 32 L-Methionyl-tRNA (Met) + 65 L-Phenylalanyl-tRNA(Phe) + 71 L-Prolyl-tRNA(Pro) + 159 L-Seryl-tRNA(Ser) + 85 L-Threonyl-tRNA(Thr) + 29 L-Tryptophanyl-tRNA(Trp) + 90 L-Valyl-tRNA(Val) + 124 L-Aspartyl-tRNA(Asp) + 127 L-Glutamyl-tRNA(Glu) => 6822 H+ + 6822 Phosphate + 3411 ADP + 3411 GDP + 52 tRNA(Tyr) + 86 tRNA(Ala) + 121 tRNA(Arg) + 85 tRNA(Asn) + 8 tRNA(Cys) + 77 tRNA(Gln) + 82 tRNA(Gly) + 47 tRNA(His) + 96 tRNA(Ile) + 141 tRNA(Leu) + 128 tRNA(Lys) + 32 tRNA(Met) + 65 tRNA(Phe) + 71 tRNA(Pro) + 159 tRNA(Ser) + 85 tRNA(Thr) + 29 tRNA(Trp) + 90 tRNA(Val) + 124 tRNA(Asp) + 127 tRNA (Glu) + PAS_chr3_0646_peptide  (cytoplasm)

15875. r_PAS_chr3_0647_peptide_translation
   1958 H2O + 979 ATP + 979 GTP + 6 L-Tyrosyl-tRNA(Tyr) + 46 L-Alanyl-tRNA(Ala) + 19 L-Arginyl-tRNA(Arg) + 28 L-Asparaginyl-tRNA(Asn) + 3 L-Cysteinyl-tRNA(Cys) + 23 L-Glutaminyl-tRNA(Gln) + 38 Glycyl-tRNA(Gly) + 10 L-Histidyl-tRNA(His) + 27 L-Isoleucyl-tRNA(Ile) + 46 L-Leucyl-tRNA(Leu) + 29 L-Lysine-tRNA (Lys) + 11 L-Methionyl-tRNA (Met) + 21 L-Phenylalanyl-tRNA(Phe) + 22 L-Prolyl-tRNA(Pro) + 41 L-Seryl-tRNA(Ser) + 31 L-Threonyl-tRNA(Thr) + 2 L-Tryptophanyl-tRNA(Trp) + 35 L-Valyl-tRNA(Val) + 18 L-Aspartyl-tRNA(Asp) + 33 L-Glutamyl-tRNA(Glu) => 1958 H+ + 1958 Phosphate + 979 ADP + 979 GDP + 6 tRNA(Tyr) + 46 tRNA(Ala) + 19 tRNA(Arg) + 28 tRNA(Asn) + 3 tRNA(Cys) + 23 tRNA(Gln) + 38 tRNA(Gly) + 10 tRNA(His) + 27 tRNA(Ile) + 46 tRNA(Leu) + 29 tRNA(Lys) + 11 tRNA(Met) + 21 tRNA(Phe) + 22 tRNA(Pro) + 41 tRNA(Ser) + 31 tRNA(Thr) + 2 tRNA(Trp) + 35 tRNA(Val) + 18 tRNA(Asp) + 33 tRNA (Glu) + PAS_chr3_0647_peptide  (cytoplasm)

15876. r_PAS_chr3_0648_peptide_translation
   1386 H2O + 693 ATP + 693 GTP + 7 L-Tyrosyl-tRNA(Tyr) + 40 L-Alanyl-tRNA(Ala) + 14 L-Arginyl-tRNA(Arg) + 17 L-Asparaginyl-tRNA(Asn) + 5 L-Cysteinyl-tRNA(Cys) + 10 L-Glutaminyl-tRNA(Gln) + 29 Glycyl-tRNA(Gly) + 7 L-Histidyl-tRNA(His) + 14 L-Isoleucyl-tRNA(Ile) + 31 L-Leucyl-tRNA(Leu) + 20 L-Lysine-tRNA (Lys) + 12 L-Methionyl-tRNA (Met) + 15 L-Phenylalanyl-tRNA(Phe) + 13 L-Prolyl-tRNA(Pro) + 18 L-Seryl-tRNA(Ser) + 23 L-Threonyl-tRNA(Thr) + 2 L-Tryptophanyl-tRNA(Trp) + 32 L-Valyl-tRNA(Val) + 18 L-Aspartyl-tRNA(Asp) + 19 L-Glutamyl-tRNA(Glu) => 1386 H+ + 1386 Phosphate + 693 ADP + 693 GDP + 7 tRNA(Tyr) + 40 tRNA(Ala) + 14 tRNA(Arg) + 17 tRNA(Asn) + 5 tRNA(Cys) + 10 tRNA(Gln) + 29 tRNA(Gly) + 7 tRNA(His) + 14 tRNA(Ile) + 31 tRNA(Leu) + 20 tRNA(Lys) + 12 tRNA(Met) + 15 tRNA(Phe) + 13 tRNA(Pro) + 18 tRNA(Ser) + 23 tRNA(Thr) + 2 tRNA(Trp) + 32 tRNA(Val) + 18 tRNA(Asp) + 19 tRNA (Glu) + PAS_chr3_0648_peptide  (cytoplasm)

15877. r_PAS_chr3_0649_peptide_translation
   2134 H2O + 1067 ATP + 1067 GTP + 21 L-Tyrosyl-tRNA(Tyr) + 36 L-Alanyl-tRNA(Ala) + 18 L-Arginyl-tRNA(Arg) + 20 L-Asparaginyl-tRNA(Asn) + 6 L-Cysteinyl-tRNA(Cys) + 13 L-Glutaminyl-tRNA(Gln) + 46 Glycyl-tRNA(Gly) + 10 L-Histidyl-tRNA(His) + 45 L-Isoleucyl-tRNA(Ile) + 52 L-Leucyl-tRNA(Leu) + 20 L-Lysine-tRNA (Lys) + 19 L-Methionyl-tRNA (Met) + 41 L-Phenylalanyl-tRNA(Phe) + 27 L-Prolyl-tRNA(Pro) + 47 L-Seryl-tRNA(Ser) + 24 L-Threonyl-tRNA(Thr) + 15 L-Tryptophanyl-tRNA(Trp) + 39 L-Valyl-tRNA(Val) + 21 L-Aspartyl-tRNA(Asp) + 13 L-Glutamyl-tRNA(Glu) => 2134 H+ + 2134 Phosphate + 1067 ADP + 1067 GDP + 21 tRNA(Tyr) + 36 tRNA(Ala) + 18 tRNA(Arg) + 20 tRNA(Asn) + 6 tRNA(Cys) + 13 tRNA(Gln) + 46 tRNA(Gly) + 10 tRNA(His) + 45 tRNA(Ile) + 52 tRNA(Leu) + 20 tRNA(Lys) + 19 tRNA(Met) + 41 tRNA(Phe) + 27 tRNA(Pro) + 47 tRNA(Ser) + 24 tRNA(Thr) + 15 tRNA(Trp) + 39 tRNA(Val) + 21 tRNA(Asp) + 13 tRNA (Glu) + PAS_chr3_0649_peptide  (cytoplasm)

15878. r_PAS_chr3_0651_peptide_translation
   1658 H2O + 829 ATP + 829 GTP + 14 L-Tyrosyl-tRNA(Tyr) + 25 L-Alanyl-tRNA(Ala) + 23 L-Arginyl-tRNA(Arg) + 16 L-Asparaginyl-tRNA(Asn) + 2 L-Cysteinyl-tRNA(Cys) + 17 L-Glutaminyl-tRNA(Gln) + 19 Glycyl-tRNA(Gly) + 9 L-Histidyl-tRNA(His) + 25 L-Isoleucyl-tRNA(Ile) + 53 L-Leucyl-tRNA(Leu) + 37 L-Lysine-tRNA (Lys) + 5 L-Methionyl-tRNA (Met) + 13 L-Phenylalanyl-tRNA(Phe) + 20 L-Prolyl-tRNA(Pro) + 40 L-Seryl-tRNA(Ser) + 18 L-Threonyl-tRNA(Thr) + 2 L-Tryptophanyl-tRNA(Trp) + 23 L-Valyl-tRNA(Val) + 24 L-Aspartyl-tRNA(Asp) + 29 L-Glutamyl-tRNA(Glu) => 1658 H+ + 1658 Phosphate + 829 ADP + 829 GDP + 14 tRNA(Tyr) + 25 tRNA(Ala) + 23 tRNA(Arg) + 16 tRNA(Asn) + 2 tRNA(Cys) + 17 tRNA(Gln) + 19 tRNA(Gly) + 9 tRNA(His) + 25 tRNA(Ile) + 53 tRNA(Leu) + 37 tRNA(Lys) + 5 tRNA(Met) + 13 tRNA(Phe) + 20 tRNA(Pro) + 40 tRNA(Ser) + 18 tRNA(Thr) + 2 tRNA(Trp) + 23 tRNA(Val) + 24 tRNA(Asp) + 29 tRNA (Glu) + PAS_chr3_0651_peptide  (cytoplasm)

15879. r_PAS_chr3_0659_peptide_translation
   3178 H2O + 1589 ATP + 1589 GTP + 17 L-Tyrosyl-tRNA(Tyr) + 67 L-Alanyl-tRNA(Ala) + 30 L-Arginyl-tRNA(Arg) + 47 L-Asparaginyl-tRNA(Asn) + 10 L-Cysteinyl-tRNA(Cys) + 27 L-Glutaminyl-tRNA(Gln) + 74 Glycyl-tRNA(Gly) + 13 L-Histidyl-tRNA(His) + 50 L-Isoleucyl-tRNA(Ile) + 69 L-Leucyl-tRNA(Leu) + 50 L-Lysine-tRNA (Lys) + 22 L-Methionyl-tRNA (Met) + 32 L-Phenylalanyl-tRNA(Phe) + 42 L-Prolyl-tRNA(Pro) + 49 L-Seryl-tRNA(Ser) + 55 L-Threonyl-tRNA(Thr) + 9 L-Tryptophanyl-tRNA(Trp) + 41 L-Valyl-tRNA(Val) + 38 L-Aspartyl-tRNA(Asp) + 52 L-Glutamyl-tRNA(Glu) => 3178 H+ + 3178 Phosphate + 1589 ADP + 1589 GDP + 17 tRNA(Tyr) + 67 tRNA(Ala) + 30 tRNA(Arg) + 47 tRNA(Asn) + 10 tRNA(Cys) + 27 tRNA(Gln) + 74 tRNA(Gly) + 13 tRNA(His) + 50 tRNA(Ile) + 69 tRNA(Leu) + 50 tRNA(Lys) + 22 tRNA(Met) + 32 tRNA(Phe) + 42 tRNA(Pro) + 49 tRNA(Ser) + 55 tRNA(Thr) + 9 tRNA(Trp) + 41 tRNA(Val) + 38 tRNA(Asp) + 52 tRNA (Glu) + PAS_chr3_0659_peptide  (cytoplasm)

15880. r_PAS_chr3_0667_peptide_translation
   802 H2O + 401 ATP + 401 GTP + 6 L-Tyrosyl-tRNA(Tyr) + 12 L-Alanyl-tRNA(Ala) + 13 L-Arginyl-tRNA(Arg) + 10 L-Asparaginyl-tRNA(Asn) + 2 L-Cysteinyl-tRNA(Cys) + 5 L-Glutaminyl-tRNA(Gln) + 13 Glycyl-tRNA(Gly) + 5 L-Histidyl-tRNA(His) + 16 L-Isoleucyl-tRNA(Ile) + 18 L-Leucyl-tRNA(Leu) + 16 L-Lysine-tRNA (Lys) + 2 L-Methionyl-tRNA (Met) + 6 L-Phenylalanyl-tRNA(Phe) + 7 L-Prolyl-tRNA(Pro) + 13 L-Seryl-tRNA(Ser) + 11 L-Threonyl-tRNA(Thr) + 2 L-Tryptophanyl-tRNA(Trp) + 10 L-Valyl-tRNA(Val) + 12 L-Aspartyl-tRNA(Asp) + 21 L-Glutamyl-tRNA(Glu) => 802 H+ + 802 Phosphate + 401 ADP + 401 GDP + 6 tRNA(Tyr) + 12 tRNA(Ala) + 13 tRNA(Arg) + 10 tRNA(Asn) + 2 tRNA(Cys) + 5 tRNA(Gln) + 13 tRNA(Gly) + 5 tRNA(His) + 16 tRNA(Ile) + 18 tRNA(Leu) + 16 tRNA(Lys) + 2 tRNA(Met) + 6 tRNA(Phe) + 7 tRNA(Pro) + 13 tRNA(Ser) + 11 tRNA(Thr) + 2 tRNA(Trp) + 10 tRNA(Val) + 12 tRNA(Asp) + 21 tRNA (Glu) + PAS_chr3_0667_peptide  (cytoplasm)